# Metabolic pathways - Prosopis cineraria (part 4 of 14)
KEGG pathway pcin01100
Organism: Prosopis cineraria (Eukaryotes > Plants > Eudicots > Pea family)
Derived from the reference map by orthology, which does not show that the pathway is active here.

Methionine biosynthesis, aspartate => homoserine => methionine (module M00017, complete in this genome):
(2) 4-Phospho-L-aspartate <=> L-Aspartate 4-semialdehyde. Reaction R02291 (129284356, 129311128), as in step 2 of module M00527.
(3) L-Aspartate 4-semialdehyde <=> L-Homoserine. L-Homoserine + NAD+ <=> L-Aspartate 4-semialdehyde + NADH + H+ (R01773, EC 1.1.1.3). Catalysed by bifunctional aspartokinase / homoserine dehydrogenase 1: 129308597. Alternatively: L-Homoserine + NADP+ <=> L-Aspartate 4-semialdehyde + NADPH + H+ (R01775, EC 1.1.1.3). Catalysed by bifunctional aspartokinase / homoserine dehydrogenase 1: 129308597.
(4) L-Homoserine <=> O-Succinyl-L-homoserine. Reaction R01777. No gene is listed for this step.
(5) O-Succinyl-L-homoserine <=> L-Cystathionine. Reaction R03260. No gene is listed for this step.
(6) From the product of step 3: L-Homoserine <=> O-Phospho-L-homoserine. ATP + L-Homoserine <=> ADP + O-Phospho-L-homoserine (R01771, EC 2.7.1.39). Catalysed by homoserine kinase: 129292206.
(7) O-Phospho-L-homoserine <=> L-Cystathionine. O-Phospho-L-homoserine + L-Cysteine <=> L-Cystathionine + Orthophosphate (R13363, EC 2.5.1.160). Catalysed by plant cystathionine gamma-synthase: 129306558.
(8) L-Cystathionine <=> L-Homocysteine. L-Cystathionine + H2O <=> L-Homocysteine + Ammonia + Pyruvate (R01286, EC 4.4.1.13). Catalysed by cysteine-S-conjugate beta-lyase: 129308655, 129317656.
(9) L-Homocysteine <=> L-Methionine. 5-Methyltetrahydropteroyltri-L-glutamate + L-Homocysteine <=> Tetrahydropteroyltri-L-glutamate + L-Methionine (R04405, EC 2.1.1.14). Catalysed by 5-methyltetrahydropteroyltriglutamate--homocysteine methyltransferase: 129303411, 129304927, 129317770.

Gibberellin A12 biosynthesis, plants, GAPP => GA12 (module M00927, complete in this genome):
(1) Geranylgeranyl diphosphate <=> ent-Copalyl diphosphate (R02068, EC 5.5.1.13). Catalysed by ent-copalyl diphosphate synthase: 129287858, 129296245, 129306848, 129314894, 129314914, 129315338, 129315421, 129316183, 129316332, 129316382, 129316404, 129316521, 129316523.
(2) ent-Copalyl diphosphate <=> ent-Kaurene. ent-Copalyl diphosphate <=> ent-Kaurene + Diphosphate (R05092, EC 4.2.3.19). Catalysed by ent-kaurene synthase: 129297678, 129299288, 129314362, 129314986, 129315049, 129315377, 129316106, 129316172, 129316209, 129316245, 129316719, 129316883.
(3) ent-Kaurene <=> Kaur-16-en-18-ol. ent-Kaurene + [Reduced NADPH---hemoprotein reductase] + Oxygen <=> Kaur-16-en-18-ol + [Oxidized NADPH---hemoprotein reductase] + H2O (R06291, EC 1.14.14.86). Catalysed by ent-kaurene oxidase: 129304094, 129304095.
(4) Kaur-16-en-18-ol <=> Kaur-16-en-18-al. Kaur-16-en-18-ol + [Reduced NADPH---hemoprotein reductase] + Oxygen <=> Kaur-16-en-18-al + [Oxidized NADPH---hemoprotein reductase] + 2 H2O (R06292, EC 1.14.14.86). Catalysed by ent-kaurene oxidase: 129304094, 129304095.
(5) Kaur-16-en-18-al <=> Kaur-16-en-18-oic acid. Kaur-16-en-18-al + [Reduced NADPH---hemoprotein reductase] + Oxygen <=> Kaur-16-en-18-oic acid + [Oxidized NADPH---hemoprotein reductase] + H2O (R06293, EC 1.14.14.86). Catalysed by ent-kaurene oxidase: 129304094, 129304095.
(6) Kaur-16-en-18-oic acid <=> ent-7alpha-Hydroxykaur-16-en-19-oic acid. Kaur-16-en-18-oic acid + [Reduced NADPH---hemoprotein reductase] + Oxygen <=> ent-7alpha-Hydroxykaur-16-en-19-oic acid + [Oxidized NADPH---hemoprotein reductase] + H2O (R06294, EC 1.14.14.107). Catalysed by ent-kaurenoic acid monooxygenase: 129284890, 129288428, 129289165, 129289688, 129304819, 129323184.
(7) ent-7alpha-Hydroxykaur-16-en-19-oic acid <=> Gibberellin A12 aldehyde. ent-7alpha-Hydroxykaur-16-en-19-oic acid + [Reduced NADPH---hemoprotein reductase] + Oxygen <=> Gibberellin A12 aldehyde + [Oxidized NADPH---hemoprotein reductase] + 2 H2O (R06295, EC 1.14.14.107). Catalysed by ent-kaurenoic acid monooxygenase: 129284890, 129288428, 129289165, 129289688, 129304819, 129323184.
(8) Gibberellin A12 aldehyde <=> Gibberellin A12. Gibberellin A12 aldehyde + [Reduced NADPH---hemoprotein reductase] + Oxygen <=> Gibberellin A12 + [Oxidized NADPH---hemoprotein reductase] + H2O (R06297, EC 1.14.14.107). Catalysed by ent-kaurenoic acid monooxygenase: 129284890, 129288428, 129289165, 129289688, 129304819, 129323184.

Gibberellin A4/A1 biosynthesis, plants, GA12/GA53 => GA4/GA1 (module M00928, complete in this genome):
(1) Gibberellin A12 <=> Gibberellin A15 open lactone. Gibberellin A12 + 2-Oxoglutarate + Oxygen <=> Gibberellin A15 open lactone + Succinate + CO2 (R06322, EC 1.14.11.12). Catalysed by gibberellin-44 dioxygenase: 129291379, 129291770, 129293446, 129294102, 129298582, 129300454, 129308996, 129320979.
(2) Gibberellin A15 open lactone <=> Gibberellin A24. Gibberellin A15 open lactone + 2-Oxoglutarate + Oxygen <=> Gibberellin A24 + Succinate + CO2 + H2O (R06323, EC 1.14.11.12). Catalysed by gibberellin-44 dioxygenase: 129291379, 129291770, 129293446, 129294102, 129298582, 129300454, 129308996, 129320979.
(3) Gibberellin A24 <=> Gibberellin A9. Gibberellin A24 <=> Gibberellin A9 + CO2 (R06326, EC 1.14.11.12). Catalysed by gibberellin-44 dioxygenase: 129291379, 129291770, 129293446, 129294102, 129298582, 129300454, 129308996, 129320979.
(4) Gibberellin A9 <=> Gibberellin A4. Gibberellin A9 + 2-Oxoglutarate + Oxygen <=> Gibberellin A4 + Succinate + CO2 (R06336, EC 1.14.11.15). Catalysed by gibberellin 3beta-dioxygenase: 129289467, 129290572, 129294604, 129295704, 129303777, 129317411.
(5) New starting compound: Gibberellin A53 <=> Gibberellin A44 diacid. Gibberellin A53 + 2-Oxoglutarate + Oxygen <=> Gibberellin A44 diacid + Succinate + CO2 (R05097, EC 1.14.11.12). Catalysed by gibberellin-44 dioxygenase: 129291379, 129291770, 129293446, 129294102, 129298582, 129300454, 129308996, 129320979.
(6) Gibberellin A44 diacid <=> Gibberellin A19. Gibberellin A44 diacid + 2-Oxoglutarate + Oxygen <=> Gibberellin A19 + Succinate + CO2 + H2O (R03806, EC 1.14.11.12). Catalysed by gibberellin-44 dioxygenase: 129291379, 129291770, 129293446, 129294102, 129298582, 129300454, 129308996, 129320979.
(7) Gibberellin A19 <=> Gibberellin A20. Gibberellin A19 + 2 2-Oxoglutarate + 2 Oxygen <=> Gibberellin A20 + 3 CO2 + 2 Succinate + H2O (R03807, EC 1.14.11.12). Catalysed by gibberellin-44 dioxygenase: 129291379, 129291770, 129293446, 129294102, 129298582, 129300454, 129308996, 129320979.
(8) Gibberellin A20 <=> Gibberellin A1. Gibberellin A20 + 2-Oxoglutarate + Oxygen <=> Gibberellin A1 + Succinate + CO2 (R03009, EC 1.14.11.15). Catalysed by gibberellin 3beta-dioxygenase: 129289467, 129290572, 129294604, 129295704, 129303777, 129317411.

Shikimate pathway, phosphoenolpyruvate + erythrose-4P => chorismate (module M00022, complete in this genome):
(1) Phosphoenolpyruvate + D-Erythrose 4-phosphate <=> 2-Dehydro-3-deoxy-D-arabino-heptonate 7-phosphate. Phosphoenolpyruvate + D-Erythrose 4-phosphate + H2O <=> 2-Dehydro-3-deoxy-D-arabino-heptonate 7-phosphate + Orthophosphate (R01826, EC 2.5.1.54). Catalysed by 3-deoxy-7-phosphoheptulonate synthase: 129285149, 129294491, 129302168, 129306172, 129309608.
(2) 2-Dehydro-3-deoxy-D-arabino-heptonate 7-phosphate <=> 3-Dehydroquinate. 2-Dehydro-3-deoxy-D-arabino-heptonate 7-phosphate <=> 3-Dehydroquinate + Orthophosphate (R03083, EC 4.2.3.4). Catalysed by 3-dehydroquinate synthase: 129307247.
(3) 3-Dehydroquinate <=> 3-Dehydroshikimate. 3-Dehydroquinate <=> 3-Dehydroshikimate + H2O (R03084, EC 4.2.1.10). Catalysed by 3-dehydroquinate dehydratase / shikimate dehydrogenase: 129305051, 129309684, 129316011.
(4) 3-Dehydroshikimate <=> Shikimate. Shikimate + NADP+ <=> 3-Dehydroshikimate + NADPH + H+ (R02413, EC 1.1.1.25). Catalysed by 3-dehydroquinate dehydratase / shikimate dehydrogenase: 129305051, 129309684, 129316011.
(5) Shikimate <=> Shikimate 3-phosphate. ATP + Shikimate <=> ADP + Shikimate 3-phosphate (R02412, EC 2.7.1.71). Catalysed by shikimate kinase: 129286726, 129309108, 129321109.
(6) Shikimate 3-phosphate <=> 5-O-(1-Carboxyvinyl)-3-phosphoshikimate. Phosphoenolpyruvate + Shikimate 3-phosphate <=> Orthophosphate + 5-O-(1-Carboxyvinyl)-3-phosphoshikimate (R03460, EC 2.5.1.19). Catalysed by 3-phosphoshikimate 1-carboxyvinyltransferase: 129306083.
(7) 5-O-(1-Carboxyvinyl)-3-phosphoshikimate <=> Chorismate. 5-O-(1-Carboxyvinyl)-3-phosphoshikimate <=> Chorismate + Orthophosphate (R01714, EC 4.2.3.5). Catalysed by chorismate synthase: 129298906, 129309947, 129319575.

Castasterone biosynthesis, plants, campesterol => castasterone (module M00371, complete in this genome):
(1) Campesterol <=> 22alpha-Hydroxy-campesterol. Campesterol + Oxygen + [Reduced NADPH---hemoprotein reductase] <=> 22alpha-Hydroxy-campesterol + [Oxidized NADPH---hemoprotein reductase] + H2O (R07445, EC 1.14.14.178). Catalysed by steroid 22S-hydroxylase: 129310431, 129321868; steroid 22S-hydroxylase: 129304416.
(2) 22alpha-Hydroxy-campesterol <=> (22S)-22-Hydroxycampest-4-en-3-one. 22alpha-Hydroxy-campesterol + [Reduced NADPH---hemoprotein reductase] + Oxygen <=> (22S)-22-Hydroxycampest-4-en-3-one + [Oxidized NADPH---hemoprotein reductase] + 2 H2O (R07446, EC 1.14.19.79). Catalysed by 3beta,22alpha-dihydroxysteroid 3-dehydrogenase: 129294677, 129299421, 129301969.
(3) (22S)-22-Hydroxycampest-4-en-3-one <=> 22alpha-Hydroxy-5alpha-campestan-3-one. (22S)-22-Hydroxycampest-4-en-3-one + NADPH + H+ <=> 22alpha-Hydroxy-5alpha-campestan-3-one + NADP+ (R07447, EC 1.3.1.22). Catalysed by steroid 5-alpha-reductase: 129288848.
(4) 22alpha-Hydroxy-5alpha-campestan-3-one <=> 3-Dehydro-6-deoxoteasterone. 22alpha-Hydroxy-5alpha-campestan-3-one + [Reduced NADPH---hemoprotein reductase] + Oxygen <=> 3-Dehydro-6-deoxoteasterone + [Oxidized NADPH---hemoprotein reductase] + H2O (R07791, EC 1.14.14.147). Catalysed by 3-epi-6-deoxocathasterone 23-monooxygenase: 129301173, 129311548; 3-epi-6-deoxocathasterone 23-monooxygenase: 129287880, 129291660, 129300600.
(5) 3-Dehydro-6-deoxoteasterone <=> 6-Deoxotyphasterol. Reaction R07473. No gene is listed for this step.
(6) 6-Deoxotyphasterol <=> 6-Deoxocastasterone. 6-Deoxotyphasterol + NADPH + H+ + Oxygen <=> 6-Deoxocastasterone + NADP+ + H2O (R07474, EC 1.14.-.-). Catalysed by typhasterol/6-deoxotyphasterol 2alpha-hydroxylase: 129287409, 129287845, 129290308, 129291393, 129317551.
(7) 6-Deoxocastasterone <=> 6alpha-Hydroxycastasterone. 6-Deoxocastasterone + Oxygen + [Reduced NADPH---hemoprotein reductase] <=> 6alpha-Hydroxycastasterone + H2O + [Oxidized NADPH---hemoprotein reductase] (R07450, EC 1.14.14.179). Catalysed by brassinosteroid 6-oxygenase: 129289879, 129306523, 129311025, 129311028.
(8) 6alpha-Hydroxycastasterone <=> Castasterone. 6alpha-Hydroxycastasterone + Oxygen + [Reduced NADPH---hemoprotein reductase] <=> Castasterone + 2 H2O + [Oxidized NADPH---hemoprotein reductase] (R07451, EC 1.14.14.179). Catalysed by brassinosteroid 6-oxygenase: 129289879, 129306523, 129311025, 129311028.

C5 isoprenoid biosynthesis, mevalonate pathway (module M00095, complete in this genome):
(1) Acetyl-CoA <=> Acetoacetyl-CoA. Reaction R00238 (129285345, 129303845, 129307496, 129288724, 129298753, 129309056, 129322516), as in step 28 of module M00087.
(2) Acetoacetyl-CoA + Acetyl-CoA <=> (S)-3-Hydroxy-3-methylglutaryl-CoA. (S)-3-Hydroxy-3-methylglutaryl-CoA + CoA <=> Acetyl-CoA + H2O + Acetoacetyl-CoA (R01978, EC 2.3.3.10). Catalysed by hydroxymethylglutaryl-CoA synthase: 129319624, 129322148.
(3) (S)-3-Hydroxy-3-methylglutaryl-CoA <=> (R)-Mevalonate. (R)-Mevalonate + CoA + 2 NADP+ <=> (S)-3-Hydroxy-3-methylglutaryl-CoA + 2 NADPH + 2 H+ (R02082, EC 1.1.1.34). Catalysed by hydroxymethylglutaryl-CoA reductase (NADPH): 129297237, 129303705.
(4) (R)-Mevalonate <=> (R)-5-Phosphomevalonate. ATP + (R)-Mevalonate <=> ADP + (R)-5-Phosphomevalonate (R02245, EC 2.7.1.36). Catalysed by mevalonate kinase: 129298995, 129299838.
(5) (R)-5-Phosphomevalonate <=> (R)-5-Diphosphomevalonate. ATP + (R)-5-Phosphomevalonate <=> ADP + (R)-5-Diphosphomevalonate (R03245, EC 2.7.4.2). Catalysed by phosphomevalonate kinase: 129284329, 129297815, 129311037.
(6) (R)-5-Diphosphomevalonate <=> Isopentenyl diphosphate. ATP + (R)-5-Diphosphomevalonate <=> ADP + Orthophosphate + Isopentenyl diphosphate + CO2 (R01121, EC 4.1.1.33). Catalysed by diphosphomevalonate decarboxylase: 129318980.
(7) Isopentenyl diphosphate <=> Dimethylallyl diphosphate. Reaction R01123 (129291704), as in step 8 of module M00096.

Tryptophan biosynthesis, chorismate => tryptophan (module M00023, complete in this genome):
(1) Chorismate <=> Anthranilate. Chorismate + Ammonia <=> Anthranilate + Pyruvate + H2O (R00985, EC 4.1.3.27). Catalysed by anthranilate synthase component I: 129294732, 129299423, 129304163, 129322671; anthranilate synthase component II: 129310661. Alternatively: Chorismate + L-Glutamine <=> Anthranilate + Pyruvate + L-Glutamate (R00986, EC 4.1.3.27). Catalysed by anthranilate synthase component I: 129294732, 129299423, 129304163, 129322671; anthranilate synthase component II: 129310661.
(2) Anthranilate <=> N-(5-Phospho-D-ribosyl)anthranilate. N-(5-Phospho-D-ribosyl)anthranilate + Diphosphate <=> Anthranilate + 5-Phospho-alpha-D-ribose 1-diphosphate (R01073, EC 2.4.2.18). Catalysed by anthranilate phosphoribosyltransferase: 129307911, 129319941.
(3) N-(5-Phospho-D-ribosyl)anthranilate <=> 1-(2-Carboxyphenylamino)-1-deoxy-D-ribulose 5-phosphate (R03509, EC 5.3.1.24). Catalysed by phosphoribosylanthranilate isomerase: 129303080.
(4) 1-(2-Carboxyphenylamino)-1-deoxy-D-ribulose 5-phosphate <=> Indoleglycerol phosphate. 1-(2-Carboxyphenylamino)-1-deoxy-D-ribulose 5-phosphate <=> Indoleglycerol phosphate + CO2 + H2O (R03508, EC 4.1.1.48). Catalysed by indole-3-glycerol phosphate synthase: 129298545.
(5) Indoleglycerol phosphate <=> L-Tryptophan. L-Serine + Indoleglycerol phosphate <=> L-Tryptophan + D-Glyceraldehyde 3-phosphate + H2O (R02722, EC 4.2.1.20). Catalysed by tryptophan synthase alpha chain: 129296603, 129304312; tryptophan synthase beta chain: 129293683, 129301235, 129317048, 129317942; tryptophan synthase beta chain: 129292842.

Ornithine biosynthesis, glutamate => ornithine (module M00028, complete in this genome):
(1) L-Glutamate <=> N-Acetyl-L-glutamate. Acetyl-CoA + L-Glutamate <=> CoA + N-Acetyl-L-glutamate (R00259, EC 2.3.1.1). Catalysed by glutamate N-acetyltransferase / amino-acid N-acetyltransferase: 129288163; amino-acid N-acetyltransferase: 129295680, 129322173.
(2) N-Acetyl-L-glutamate <=> N-Acetyl-L-glutamate 5-phosphate. ATP + N-Acetyl-L-glutamate <=> ADP + N-Acetyl-L-glutamate 5-phosphate (R02649, EC 2.7.2.8). Catalysed by acetylglutamate kinase: 129299242, 129321180.
(3) N-Acetyl-L-glutamate 5-phosphate <=> N-Acetyl-L-glutamate 5-semialdehyde. N-Acetyl-L-glutamate 5-semialdehyde + Orthophosphate + NADP+ <=> N-Acetyl-L-glutamate 5-phosphate + NADPH + H+ (R03443, EC 1.2.1.38). Catalysed by N-acetyl-gamma-glutamyl-phosphate reductase: 129286765, 129321240.
(4) N-Acetyl-L-glutamate 5-semialdehyde <=> N-Acetylornithine. N-Acetylornithine + 2-Oxoglutarate <=> N-Acetyl-L-glutamate 5-semialdehyde + L-Glutamate (R02283, EC 2.6.1.11). Catalysed by acetylornithine aminotransferase: 129303171.
(5) N-Acetylornithine <=> L-Ornithine. N-Acetylornithine + H2O <=> Acetate + L-Ornithine (R00669, EC 3.5.1.14, 3.5.1.16). Catalysed by acetylornithine deacetylase: 129322257; aminoacylase: 129300097, 129311135. Alternatively: N-Acetylornithine + L-Glutamate <=> L-Ornithine + N-Acetyl-L-glutamate (R02282, EC 2.3.1.35). Catalysed by glutamate N-acetyltransferase / amino-acid N-acetyltransferase: 129288163.

Pyrimidine degradation, uracil => beta-alanine, thymine => 3-aminoisobutanoate (module M00046, complete in this genome):
(1) Uracil <=> 5,6-Dihydrouracil. 5,6-Dihydrouracil + NADP+ <=> Uracil + NADPH + H+ (R00978, EC 1.3.1.2). Catalysed by dihydropyrimidine dehydrogenase (NADP+): 129285129.
(2) 5,6-Dihydrouracil <=> 3-Ureidopropionate. 5,6-Dihydrouracil + H2O <=> 3-Ureidopropionate (R02269, EC 3.5.2.2). Catalysed by dihydropyrimidinase: 129302434.
(3) 3-Ureidopropionate <=> beta-Alanine. 3-Ureidopropionate + H2O <=> beta-Alanine + CO2 + Ammonia (R00905, EC 3.5.1.6). Catalysed by beta-ureidopropionase: 129285434.
(4) New starting compound: Thymine <=> (R)-5,6-Dihydrothymine. (R)-5,6-Dihydrothymine + NADP+ <=> Thymine + NADPH + H+ (R01415, EC 1.3.1.2). Catalysed by dihydropyrimidine dehydrogenase (NADP+): 129285129.
(5) (R)-5,6-Dihydrothymine <=> (R)-3-Ureidoisobutyrate. (R)-5,6-Dihydrothymine + H2O <=> (R)-3-Ureidoisobutyrate (R03055, EC 3.5.2.2). Catalysed by dihydropyrimidinase: 129302434.
(6) (R)-3-Ureidoisobutyrate <=> (R)-3-Amino-2-methylpropanoate. (R)-3-Ureidoisobutyrate + H2O <=> (R)-3-Amino-2-methylpropanoate + CO2 + Ammonia (R04666, EC 3.5.1.6). Catalysed by beta-ureidopropionase: 129285434.

Glyoxylate cycle (module M00012, complete in this genome):
(1) Acetyl-CoA + Oxaloacetate <=> Citrate. Reaction R00351 (129302495, 129313183), as in step 1 of module M00010.
(2) Citrate <=> cis-Aconitate. Reaction R01325 (129309650, 129315440, 129321564), as in step 2 of module M00010.
(3) cis-Aconitate <=> Isocitrate. Reaction R01900 (129309650, 129315440, 129321564), as in step 2 of module M00010.
(4) Isocitrate <=> Glyoxylate. Isocitrate <=> Succinate + Glyoxylate (R00479, EC 4.1.3.1). Catalysed by isocitrate/methylisocitrate lyase: 129314511.
(5) Acetyl-CoA + Glyoxylate <=> (S)-Malate. (S)-Malate + CoA <=> Acetyl-CoA + H2O + Glyoxylate (R00472, EC 2.3.3.9). Catalysed by malate synthase: 129320294.
(6) (S)-Malate <=> Oxaloacetate. (S)-Malate + NAD+ <=> Oxaloacetate + NADH + H+ (R00342, EC 1.1.1.37). Catalysed by malate dehydrogenase: 129286896, 129309852, 129321884; malate dehydrogenase: 129285698, 129293791, 129315510, 129321112, 129323197.

C4-dicarboxylic acid cycle, NAD - malic enzyme type (module M00171, complete in this genome):
(1) Phosphoenolpyruvate <=> Oxaloacetate. Orthophosphate + Oxaloacetate <=> H2O + Phosphoenolpyruvate + CO2 (R00345, EC 4.1.1.31). Catalysed by phosphoenolpyruvate carboxylase: 129297958, 129311240, 129313078, 129315499, 129315500.
(2) Oxaloacetate <=> L-Aspartate. L-Aspartate + 2-Oxoglutarate <=> Oxaloacetate + L-Glutamate (R00355, EC 2.6.1.1). Catalysed by aspartate aminotransferase, chloroplastic: 129318201; aspartate aminotransferase, cytoplasmic: 129294138; aspartate aminotransferase, mitochondrial: 129290435, 129315769.
(3) L-Aspartate <=> Oxaloacetate. Reaction R00355 (129318201, 129294138, 129290435, 129315769), as in step 2 of module M00171.
(4) Oxaloacetate <=> (S)-Malate. Reaction R00342 (129286896, 129309852, 129321884, 129285698, 129293791, 129315510, 129321112, 129323197), as in step 6 of module M00012.
(5) (S)-Malate <=> Pyruvate. (S)-Malate + NAD+ <=> Pyruvate + CO2 + NADH + H+ (R00214, EC 1.1.1.39). Catalysed by malate dehydrogenase (decarboxylating): 129290321, 129290957.
(6) Pyruvate <=> L-Alanine. L-Alanine + 2-Oxoglutarate <=> Pyruvate + L-Glutamate (R00258, EC 2.6.1.2). Catalysed by alanine transaminase: 129298106, 129298183; glutamate--glyoxylate aminotransferase: 129298615, 129322369.
(7) L-Alanine <=> Pyruvate. Reaction R00258 (129298106, 129298183, 129298615, 129322369), as in step 6 of module M00171.
(8) Pyruvate <=> Phosphoenolpyruvate. ATP + Pyruvate + Orthophosphate <=> AMP + Phosphoenolpyruvate + Diphosphate (R00206, EC 2.7.9.1). Catalysed by pyruvate, orthophosphate dikinase: 129308777.

Pyrimidine deoxyribonucleotide biosynthesis, UDP => dTTP (module M00938, complete in this genome):
(1) UDP <=> dUDP. Reaction R02018 (129309060, 129292562, 129316179), as in step 7 of module M00053.
(2) dUDP <=> dUTP. Reaction R02331 (129289634, 129290445, 129291798, 129320465), as in step 8 of module M00053.
(3) dUTP <=> dUMP. dUTP + H2O <=> dUMP + Diphosphate (R02100, EC 3.6.1.23). Catalysed by dUTP diphosphatase: 129300430, 129320973.
(4) dUMP <=> dTMP. dUMP + 5,10-Methylenetetrahydrofolate <=> Dihydrofolate + dTMP (R02101, EC 2.1.1.45). Catalysed by dihydrofolate reductase / thymidylate synthase: 129289822, 129292987.
(5) dTMP <=> dTDP. ATP + dTMP <=> ADP + dTDP (R02094, EC 2.7.4.9). Catalysed by dTMP kinase: 129313684.
(6) dTDP <=> dTTP. ATP + dTDP <=> ADP + dTTP (R02093, EC 2.7.4.6). Catalysed by nucleoside-diphosphate kinase: 129289634, 129290445, 129291798, 129320465.

Thiamine biosynthesis, plants, AIR (+ NAD+) => TMP/thiamine/TPP (module M00897, complete in this genome):
(1) Glycine + NAD+ <=> ADP-5-ethyl-4-methylthiazole-2-carboxylate. NAD+ + Glycine + [Protein]-L-cysteine <=> ADP-5-ethyl-4-methylthiazole-2-carboxylate + Nicotinamide + [Protein]-dehydroalanine + 3 H2O (R10685, EC 2.4.2.60). Catalysed by cysteine-dependent adenosine diphosphate thiazole synthase: 129286736, 129298471, 129298852, 129315109.
(2) ADP-5-ethyl-4-methylthiazole-2-carboxylate <=> 2-(2-Carboxy-4-methylthiazol-5-yl)ethyl phosphate. Reaction R10711. No gene is listed for this step.
(3) New starting compound: Aminoimidazole ribotide <=> 4-Amino-2-methyl-5-(phosphooxymethyl)pyrimidine. Aminoimidazole ribotide + S-Adenosyl-L-methionine <=> 4-Amino-2-methyl-5-(phosphooxymethyl)pyrimidine + 5'-Deoxyadenosine + L-Methionine + Formate + CO (R03472, EC 4.1.99.17). Catalysed by phosphomethylpyrimidine synthase: 129318222.
(4) 4-Amino-2-methyl-5-(phosphooxymethyl)pyrimidine <=> 4-Amino-5-hydroxymethyl-2-methylpyrimidine diphosphate. ATP + 4-Amino-2-methyl-5-(phosphooxymethyl)pyrimidine <=> ADP + 4-Amino-5-hydroxymethyl-2-methylpyrimidine diphosphate (R04509, EC 2.7.4.7). Catalysed by hydroxymethylpyrimidine kinase / phosphomethylpyrimidine kinase / thiamine-phosphate diphosphorylase: 129307176.
(5) 4-Amino-5-hydroxymethyl-2-methylpyrimidine diphosphate + 2-(2-Carboxy-4-methylthiazol-5-yl)ethyl phosphate <=> Thiamin monophosphate. 4-Amino-5-hydroxymethyl-2-methylpyrimidine diphosphate + 2-(2-Carboxy-4-methylthiazol-5-yl)ethyl phosphate <=> Thiamin monophosphate + Diphosphate + CO2 (R10712, EC 2.5.1.3). Catalysed by hydroxymethylpyrimidine kinase / phosphomethylpyrimidine kinase / thiamine-phosphate diphosphorylase: 129307176.
(6) Thiamin monophosphate <=> Thiamine. Thiamin monophosphate + H2O <=> Thiamine + Orthophosphate (R02135, EC 3.1.3.100). Catalysed by ribosome biogenesis GTPase / thiamine phosphate phosphatase: 129292778; thiamine phosphate phosphatase / amino-HMP aminohydrolase: 129294554.
(7) Thiamine <=> Thiamin diphosphate. ATP + Thiamine <=> AMP + Thiamin diphosphate (R00619, EC 2.7.6.2). Catalysed by thiamine pyrophosphokinase: 129298048, 129306569, 129315127.

Guanine ribonucleotide biosynthesis, IMP => GDP,GTP (module M00050, complete in this genome):
(1) IMP <=> Xanthosine 5'-phosphate. IMP + NAD+ + H2O <=> Xanthosine 5'-phosphate + NADH + H+ (R01130, EC 1.1.1.205). Catalysed by IMP dehydrogenase: 129312459.
(2) Xanthosine 5'-phosphate <=> GMP. ATP + Xanthosine 5'-phosphate + Ammonia <=> AMP + Diphosphate + GMP (R01230, EC 6.3.5.2). Catalysed by GMP synthase (glutamine-hydrolysing): 129322666. Alternatively: ATP + Xanthosine 5'-phosphate + L-Glutamine + H2O <=> AMP + Diphosphate + GMP + L-Glutamate (R01231, EC 6.3.5.2). Catalysed by GMP synthase (glutamine-hydrolysing): 129322666.
(3) GMP <=> GDP. ATP + GMP <=> ADP + GDP (R00332, EC 2.7.4.8). Catalysed by guanylate kinase: 129293287, 129307415, 129308493.
(4) GDP <=> GTP. ATP + GDP <=> ADP + GTP (R00330, EC 2.7.4.6). Catalysed by nucleoside-diphosphate kinase: 129289634, 129290445, 129291798, 129320465.

Pyrimidine ribonucleotide biosynthesis, UMP => UDP/UTP,CDP/CTP (module M00052, complete in this genome):
(1) UMP <=> UDP. ATP + UMP <=> ADP + UDP (R00158, EC 2.7.4.14, 2.7.4.22). Catalysed by uridylate kinase: 129309499; UMP-CMP kinase: 129290662, 129315014.
(2) UDP <=> UTP. ATP + UDP <=> ADP + UTP (R00156, EC 2.7.4.6). Catalysed by nucleoside-diphosphate kinase: 129289634, 129290445, 129291798, 129320465.
(3) UTP <=> CTP. ATP + UTP + Ammonia <=> ADP + Orthophosphate + CTP (R00571, EC 6.3.4.2). Catalysed by CTP synthase: 129285804, 129306138, 129313734, 129316894. Alternatively: ATP + UTP + L-Glutamine + H2O <=> ADP + Orthophosphate + CTP + L-Glutamate (R00573, EC 6.3.4.2). Catalysed by CTP synthase: 129285804, 129306138, 129313734, 129316894.
(4) CTP <=> CDP. ATP + CDP <=> ADP + CTP (R00570, EC 2.7.4.6). Catalysed by nucleoside-diphosphate kinase: 129289634, 129290445, 129291798, 129320465.

Flavanone biosynthesis, phenylalanine => naringenin (module M00137, complete in this genome):
(1) L-Phenylalanine <=> trans-Cinnamate. Reaction R00697 (129300521, 129304348, 129306018, 129313365, 129315623, 129318588), as in step 1 of module M00039.
(2) trans-Cinnamate <=> 4-Coumarate. Reaction R02253 (129313475, 129318156), as in step 2 of module M00039.
(3) 4-Coumarate <=> p-Coumaroyl-CoA. Reaction R01616 (129288513, 129295460, 129297918, 129297919, 129302293, 129309133, 129309333, 129310046, 129313651, 129315561, 129319299, 129322069), as in step 4 of module M00039.
(4) p-Coumaroyl-CoA <=> Naringenin chalcone. p-Coumaroyl-CoA + 3 Malonyl-CoA <=> Naringenin chalcone + 4 CoA + 3 CO2 (R01613, EC 2.3.1.74). Catalysed by chalcone synthase: 129308258, 129308259, 129308260, 129308668, 129309102, 129311007.
(5) Naringenin chalcone <=> Naringenin. Naringenin <=> Naringenin chalcone (R02446, EC 5.5.1.6). Catalysed by chalcone isomerase: 129292226, 129292859, 129293083, 129294132.

Tyrosine degradation, tyrosine => homogentisate (module M00044, complete in this genome):
(1) L-Tyrosine <=> 3-(4-Hydroxyphenyl)pyruvate. L-Tyrosine + 2-Oxoglutarate <=> 3-(4-Hydroxyphenyl)pyruvate + L-Glutamate (R00734, EC 2.6.1.1, 2.6.1.5). Catalysed by aspartate aminotransferase, chloroplastic: 129318201; tyrosine aminotransferase: 129312317, 129312928, 129313792, 129314505; aspartate aminotransferase, cytoplasmic: 129294138; aspartate aminotransferase, mitochondrial: 129290435, 129315769; bifunctional aspartate aminotransferase and glutamate/aspartate-prephenate aminotransferase: 129320331.
(2) 3-(4-Hydroxyphenyl)pyruvate <=> Homogentisate. 3-(4-Hydroxyphenyl)pyruvate + Oxygen <=> Homogentisate + CO2 (R02521, EC 1.13.11.27). Catalysed by 4-hydroxyphenylpyruvate dioxygenase: 129295392, 129295393, 129303043.
(3) Homogentisate <=> 4-Maleylacetoacetate. Homogentisate + Oxygen <=> 4-Maleylacetoacetate (R02519, EC 1.13.11.5). Catalysed by homogentisate 1,2-dioxygenase: 129315794.
(4) 4-Maleylacetoacetate <=> 4-Fumarylacetoacetate (R03181, EC 5.2.1.2). Catalysed by maleylacetoacetate isomerase: 129286592.
(5) 4-Fumarylacetoacetate <=> Acetoacetate + Fumarate. Acetoacetate + Fumarate <=> 4-Fumarylacetoacetate + H2O (R01364, EC 3.7.1.2). Catalysed by fumarylacetoacetase: 129306108.

NAD biosynthesis, aspartate => quinolinate => NAD (module M00115, complete in this genome):
(1) L-Aspartate <=> Iminoaspartate. L-Aspartate + Oxygen <=> Iminoaspartate + Hydrogen peroxide (R00481, EC 1.4.3.16). Catalysed by L-aspartate oxidase: 129315646.
(2) Iminoaspartate <=> Quinolinate. Quinolinate + 2 H2O + Orthophosphate <=> Iminoaspartate + Glycerone phosphate (R04292, EC 2.5.1.72). Catalysed by quinolinate synthase: 129308532.
(3) Quinolinate <=> Nicotinate D-ribonucleotide. Nicotinate D-ribonucleotide + Diphosphate + CO2 <=> Quinolinate + 5-Phospho-alpha-D-ribose 1-diphosphate (R03348, EC 2.4.2.19). Catalysed by nicotinate-nucleotide pyrophosphorylase (carboxylating): 129321233, 129321321.
(4) Nicotinate D-ribonucleotide <=> Deamino-NAD+. ATP + Nicotinate D-ribonucleotide <=> Diphosphate + Deamino-NAD+ (R03005, EC 2.7.7.1, 2.7.7.18). Catalysed by nicotinamide mononucleotide adenylyltransferase: 129286575, 129318084.
(5) Deamino-NAD+ <=> NAD+. ATP + Deamino-NAD+ + L-Glutamine + H2O <=> AMP + Diphosphate + NAD+ + L-Glutamate (R00257, EC 6.3.5.1). Catalysed by NAD+ synthase (glutamine-hydrolysing): 129323017.

Biotin biosynthesis, pimeloyl-ACP/CoA => biotin (module M00123, complete in this genome):
(1) Pimeloyl-[acyl-carrier protein] <=> 8-Amino-7-oxononanoate. Pimeloyl-[acyl-carrier protein] + L-Alanine <=> 8-Amino-7-oxononanoate + Acyl-carrier protein + CO2 (R10124, EC 2.3.1.47). Catalysed by 8-amino-7-oxononanoate synthase: 129313523.
(2) New starting compound: Pimeloyl-CoA <=> 8-Amino-7-oxononanoate. Pimeloyl-CoA + L-Alanine <=> 8-Amino-7-oxononanoate + CoA + CO2 (R03210, EC 2.3.1.47). Catalysed by 8-amino-7-oxononanoate synthase: 129313523.
(3) 8-Amino-7-oxononanoate <=> 7,8-Diaminononanoate. S-Adenosyl-L-methionine + 8-Amino-7-oxononanoate <=> S-Adenosyl-4-methylthio-2-oxobutanoate + 7,8-Diaminononanoate (R03231, EC 2.6.1.62). Catalysed by bifunctional dethiobiotin synthetase / spermidine---8-amino-7-oxononanoate transaminase: 129319698.
(4) 7,8-Diaminononanoate <=> Dethiobiotin. ATP + 7,8-Diaminononanoate + CO2 <=> ADP + Orthophosphate + Dethiobiotin (R03182, EC 6.3.3.3). Catalysed by bifunctional dethiobiotin synthetase / spermidine---8-amino-7-oxononanoate transaminase: 129319698.
(5) Dethiobiotin <=> Biotin. Dethiobiotin + Sulfur donor + 2 S-Adenosyl-L-methionine + 2 e- + 2 H+ <=> Biotin + 2 L-Methionine + 2 5'-Deoxyadenosine (R01078, EC 2.8.1.6). Catalysed by biotin synthase: 129303187.

Sphingosine biosynthesis (module M00099, complete in this genome):
(1) Palmitoyl-CoA <=> 3-Dehydrosphinganine. Palmitoyl-CoA + L-Serine <=> 3-Dehydrosphinganine + CoA + CO2 (R01281, EC 2.3.1.50). Catalysed by serine palmitoyltransferase: 129296461, 129303419, 129304155, 129305740, 129318480.
(2) 3-Dehydrosphinganine <=> Sphinganine. Sphinganine + NADP+ <=> 3-Dehydrosphinganine + NADPH + H+ (R02978, EC 1.1.1.102). Catalysed by 3-dehydrosphinganine reductase: 129293872.
(3) Sphinganine <=> Dihydroceramide. Acyl-CoA + Sphinganine <=> CoA + Dihydroceramide (R06517, EC 2.3.1.291, 2.3.1.297). Catalysed by very-long-chain ceramide synthase: 129311554; ceramide synthase: 129292152.
(4) Dihydroceramide <=> N-Acylsphingosine. Dihydroceramide + 2 Ferrocytochrome b5 + Oxygen + 2 H+ <=> N-Acylsphingosine + 2 Ferricytochrome b5 + 2 H2O (R06519, EC 1.14.19.17). Catalysed by sphingolipid 4-desaturase/C4-monooxygenase: 129305785.
